Path2Models BMID000000142108: Biosynthesis of unsaturated fatty acids
Organism: Bacteroides xylanisolvens XB1A
5 reactions and 8 genes.
The model assigns no subsystems; reactions are grouped by the KEGG pathway of their KEGG reaction, so a group may be only a fragment of its pathway. Arrows are two-way because the pipeline did not curate directions.

- H(+) + NADH(2-) + (2E)-Octadecenoyl-[acp] <-> Octadecanoyl-[acyl-carrier protein] + NAD(+) in the intracellular. R07765 (EC 1.3.1.93), encoded by BXY_32950 or BXY_46040. KEGG R07765.
- CO(2) + 3-Oxostearoyl-[acp] + holo-[acyl-carrier protein] <-> carboxyacetyl-[acyl-carrier protein] + palmitoyl-[acyl-carrier protein] in the intracellular. R07762 (EC 2.3.1.179, 2.3.1.199, 2.3.1.41), encoded by BXY_26570. KEGG R07762.
- H(+) + 3-Oxostearoyl-[acp] + NADPH <-> 3-Hydroxyoctadecanoyl-[acp] + NADP(+) in the intracellular. R07763 (EC 1.1.1.100), encoded by BXY_48340. KEGG R07763.
- H(+) + 3-oxooctadecanoyl-CoA(4-) + NADPH <-> 3-hydroxyoctadecanoyl-CoA(4-) + NADP(+) in the intracellular. R07759 (EC 1.1.1.-, 1.1.1.211, 1.1.1.330), encoded by BXY_48340. KEGG R07759.
- H2O + palmitoyl-CoA <-> H(+) + palmitate + CoA in the intracellular. Palmitoyl-CoA hydrolase (EC 3.1.2.2, 3.1.2.22), encoded by BXY_02400 or BXY_08970 or BXY_11300 or BXY_28370. KEGG R01274.